One subsystem of AGORA2 Staphylococcus aureus subsp aureus 65 1322, a genome-scale metabolic model of Staphylococcus aureus subsp aureus 65 1322, version 2.01: 18 reactions and 3 genes.

1. Hydrolysis of L-alanyl-L-aspartate, EC 3.4.11.23
   L-alanyl-L-aspartate + H2O ⇌ L-alanine + L-aspartate  (cytosol)
   Genes: SABG_RS18215 or SABG_RS13015 or SABG_RS16225
   MetaNetX MNXR63966

2. Hydrolysis of L-alanyl-L-glutamine, EC 3.4.11.23
   L-alanyl-L-glutamine + H2O ⇌ L-alanine + L-glutamine  (cytosol)
   Genes: SABG_RS18215 or SABG_RS13015 or SABG_RS16225
   MetaNetX MNXR63967

3. Hydrolysis of L-alanyl-L-glutamate, EC 3.4.11.23
   L-alanyl-L-glutamate + H2O ⇌ L-alanine + L-glutamate  (cytosol)
   Genes: SABG_RS18215 or SABG_RS13015 or SABG_RS16225
   MetaNetX MNXR46338

4. Hydrolysis of L-alanylglycine, EC 3.4.11.23
   L-alanylglycine + H2O ⇌ L-alanine + Glycine  (cytosol)
   Genes: SABG_RS18215 or SABG_RS13015 or SABG_RS16225
   MetaNetX MNXR63968

5. Hydrolysis of L-alanyl-L-histidine, EC 3.4.11.23
   L-alanyl-L-histidine + H2O ⇌ L-alanine + L-histidine  (cytosol)
   Genes: SABG_RS18215 or SABG_RS13015 or SABG_RS16225
   MetaNetX MNXR63969

6. Hydrolysis of L-alanyl-L-leucine, EC 3.4.11.23
   L-alanyl-L-leucine + H2O ⇌ L-alanine + L-leucine  (cytosol)
   Genes: SABG_RS18215 or SABG_RS13015 or SABG_RS16225
   MetaNetX MNXR14387

7. Hydrolysis of L-alanyl-L-threonine, EC 3.4.11.23
   L-alanyl-L-threonine + H2O ⇌ L-alanine + L-threonine  (cytosol)
   Genes: SABG_RS18215 or SABG_RS13015 or SABG_RS16225
   MetaNetX MNXR80879

8. Hydrolysis of L-methionyl-L-alanine, EC 3.4.11.23
   H2O + L-methionyl-L-alanine ⇌ L-alanine + L-methionine  (cytosol)
   Genes: SABG_RS18215 or SABG_RS13015 or SABG_RS16225
   MetaNetX MNXR80876

9. Hydrolysis of Glycyl-L-methionine, EC 3.4.11.23
   Glycyl-L-methionine + H2O ⇌ Glycine + L-methionine  (cytosol)
   Genes: SABG_RS18215 or SABG_RS13015 or SABG_RS16225
   MetaNetX MNXR63965

10. Hydrolysis of Glycyl-L-asparagine, EC 3.4.11.23
   Glycyl-L-asparagine + H2O ⇌ L-asparagine + Glycine  (cytosol)
   Genes: SABG_RS18215 or SABG_RS13015 or SABG_RS16225
   MetaNetX MNXR63971

11. Hydrolysis of Glycyl-L-aspartate, EC 3.4.11.23
   Glycyl-L-aspartate + H2O ⇌ L-aspartate + Glycine  (cytosol)
   Genes: SABG_RS18215 or SABG_RS13015 or SABG_RS16225
   MetaNetX MNXR63975

12. Hydrolysis of Glycyl-L-glutamine, EC 3.4.11.23
   Glycyl-L-glutamine + H2O ⇌ L-glutamine + Glycine  (cytosol)
   Genes: SABG_RS18215 or SABG_RS13015 or SABG_RS16225
   MetaNetX MNXR63972

13. Hydrolysis of Glycyl-L-glutamate, EC 3.4.11.23
   Glycyl-L-glutamate + H2O ⇌ L-glutamate + Glycine  (cytosol)
   Genes: SABG_RS18215 or SABG_RS13015 or SABG_RS16225
   MetaNetX MNXR63973

14. Hydrolysis of Glycylleucine, EC 3.4.11.2
   Glycylleucine + H2O ⇌ Glycine + L-leucine  (cytosol)
   Genes: SABG_RS18215 or SABG_RS13015 or SABG_RS16225
   MetaNetX MNXR100349

15. Hydrolysis of Glycylphenylalanine, EC 3.4.11.2
   Glycylphenylalanine + H2O ⇌ Glycine + L-phenylalanine  (cytosol)
   Genes: SABG_RS18215 or SABG_RS13015 or SABG_RS16225
   MetaNetX MNXR100357

16. Hydrolysis of Prolylglycine, EC 3.4.13.18
   Glycylproline + H2O ⇌ Glycine + L-proline  (cytosol)
   Genes: SABG_RS18215 or SABG_RS13015 or SABG_RS16225
   MetaNetX MNXR100360

17. Hydrolysis of Glycyl-L-tyrosine, EC 3.4.11.23
   Glycyl-L-tyrosine + H2O ⇌ Glycine + L-tyrosine  (cytosol)
   Genes: SABG_RS18215 or SABG_RS13015 or SABG_RS16225
   MetaNetX MNXR29607

18. Gly-Cys aminopeptidase
   Gly-Cys + H2O → L-cysteine + Glycine  (cytosol)
   Genes: SABG_RS18215 or SABG_RS13015 or SABG_RS16225
   MetaNetX MNXR29604

Genes: SABG_RS18215, SABG_RS13015, SABG_RS16225

Subsystem: Peptide metabolism